Transport, extracellular in Cutibacterium acnes HL099PA1 (part 2 of 3)
Subsystem of AGORA2 Cutibacterium acnes HL099PA1, a genome-scale metabolic model of Cutibacterium acnes HL099PA1, version 2.01. It holds 464 reactions and 123 genes.

reaction | equation | compartment | EC | gene rule | PMID
L-cysteine reversible transport via proton symport | L-cysteine [extracellular space] + proton [extracellular space] <=> L-cysteine [cytosol] + proton [cytosol] | several | - | - | -
transport of D-Glucuronate Deaminated Amiodarone Glucuronide (M14) | Deaminated Amiodarone Glucuronide (M14) [extracellular space] => Deaminated Amiodarone Glucuronide (M14) [cytosol] | several | - | 765063.3.2229_58.peg | -
beta-glucuronidase reaction product export Deaminated Amiodarone (M5) | Deaminated Amiodarone (M5) [cytosol] => Deaminated Amiodarone (M5) [extracellular space] | several | - | - | -
D-Alanine Transport via Proton Symport | D-alanine [extracellular space] + proton [extracellular space] <=> D-alanine [cytosol] + proton [cytosol] | several | - | (HMPREF9343_RS01650 or HMPREF9343_RS01575 or HMPREF9343_RS08315 or HMPREF9343_RS01570) or HMPREF9343_RS07785 or ((HMPREF9343_RS01650 or HMPREF9343_RS01575 or HMPREF9343_RS08315 or HMPREF9343_RS01570) and unknown gene) | -
transport of D-Glucuronate Diclofenac Acyl Glucuronide | Diclofenac Acyl Glucuronide [extracellular space] => Diclofenac Acyl Glucuronide [cytosol] | several | - | 765063.3.2229_58.peg | -
beta-glucuronidase reaction product export Diclofenac | Diclofenac [cytosol] => Diclofenac [extracellular space] | several | - | - | -
transport of D-Glucuronate Di-N-Desethylamiodarone Glucuronide Conjugate (DDEA_Glc) | Di-N-Desethylamiodarone Glucuronide Conjugate (DDEA_Glc) [extracellular space] => Di-N-Desethylamiodarone Glucuronide Conjugate (DDEA_Glc) [cytosol] | several | - | 765063.3.2229_58.peg | -
beta-glucuronidase reaction product export Di-N-Desethylamiodarone (DDEA) | Di-N-Desethylamiodarone (DDEA) [cytosol] => Di-N-Desethylamiodarone (DDEA) [extracellular space] | several | - | - | -
transport of D-Glucuronate Desmethylastemozole Glucuronide | Desmethylastemozole Glucuronide [extracellular space] => Desmethylastemozole Glucuronide [cytosol] | several | - | 765063.3.2229_58.peg | -
beta-glucuronidase reaction product export Desmethylastemizole | Desmethylastemizole [cytosol] => Desmethylastemizole [extracellular space] | several | - | - | -
Gemcitabine (2,2-difluorodeoxycytidine) Purine nucleoside ABC transporter | ATP [cytosol] + Gemcitabine [extracellular space] + Water [cytosol] => ADP [cytosol] + Gemcitabine [cytosol] + proton [cytosol] + hydrogenphosphate [cytosol] | several | - | - | -
2,2-Difluorodeoxyuridine export | 2,2-Difluorodeoxyuridine [cytosol] => 2,2-Difluorodeoxyuridine [extracellular space] | several | - | - | -
transport of D-Glucuronate Digoxin 16-Glucuronide | Digoxin 16-Glucuronide [extracellular space] => Digoxin 16-Glucuronide [cytosol] | several | - | 765063.3.2229_58.peg | -
beta-glucuronidase reaction product export Digoxin | Digoxin [cytosol] => Digoxin [extracellular space] | several | - | - | -
transport of D-Glucuronate Deleobuvir Glucuronide | Deleobuvir Glucuronide [extracellular space] => Deleobuvir Glucuronide [cytosol] | several | - | 765063.3.2229_58.peg | -
beta-glucuronidase reaction product export Deleobuvir | Deleobuvir [cytosol] => Deleobuvir [extracellular space] | several | - | - | -
beta-glucuronidase reaction product export 5-O-Desmethyl Donepezil | 5-O-Desmethyl Donepezil [cytosol] => 5-O-Desmethyl Donepezil [extracellular space] | several | - | - | -
beta-glucuronidase reaction product export 6-O-Desmethyldonepezil | 6-O-Desmethyldonepezil [cytosol] => 6-O-Desmethyldonepezil [extracellular space] | several | - | - | -
transport of D-Glucuronate Donepezil Metabolite M11 | Donepezil Metabolite M11 [extracellular space] => Donepezil Metabolite M11 [cytosol] | several | - | 765063.3.2229_58.peg | -
transport of D-Glucuronate Donepezil Metabolite M12 | Donepezil Metabolite M12 [extracellular space] => Donepezil Metabolite M12 [cytosol] | several | - | 765063.3.2229_58.peg | -
transport of D-Glucuronate Donepezil Metabolite M13 | Donepezil Metabolite M13 [extracellular space] => Donepezil Metabolite M13 [cytosol] | several | - | 765063.3.2229_58.peg | -
transport of D-Glucuronate Donepezil Metabolite M14 | Donepezil Metabolite M14 [extracellular space] => Donepezil Metabolite M14 [cytosol] | several | - | 765063.3.2229_58.peg | -
beta-glucuronidase reaction product export Donepezil Metabolite M9 | Donepezil Metabolite M9 [cytosol] => Donepezil Metabolite M9 [extracellular space] | several | - | - | -
transport of D-Glucuronate Etravarine Dihydroxylated Glucuronide | Etravarine Dihydroxylated Glucuronide [extracellular space] => Etravarine Dihydroxylated Glucuronide [cytosol] | several | - | 765063.3.2229_58.peg | -
beta-glucuronidase reaction product export Etravarine Dihydroxylated (M4  M5  M6) | Etravarine Dihydroxylated (M4, M5, M6) [cytosol] => Etravarine Dihydroxylated (M4, M5, M6) [extracellular space] | several | - | - | -
transport of D-Glucuronate Dihydroxyvoriconazole Glucuronide | Dihydroxyvoriconazole Glucuronide [extracellular space] => Dihydroxyvoriconazole Glucuronide [cytosol] | several | - | 765063.3.2229_58.peg | -
beta-glucuronidase reaction product export Dihydroxyvoriconazole | Dihydroxyvoriconazole [cytosol] => Dihydroxyvoriconazole [extracellular space] | several | - | - | -
Deoxyribose transport via ABC system | ATP [cytosol] + 2-deoxy-D-ribose [extracellular space] + Water [cytosol] => ADP [cytosol] + 2-deoxy-D-ribose [cytosol] + proton [cytosol] + hydrogenphosphate [cytosol] | several | - | HMPREF9343_RS01160 and HMPREF9343_RS01170 and HMPREF9343_RS01150 and HMPREF9343_RS01165 | -
d_Serine transport via proton symport | proton [extracellular space] + D-serine [extracellular space] <=> proton [cytosol] + D-serine [cytosol] | several | - | HMPREF9343_RS01570 or HMPREF9343_RS08315 or HMPREF9343_RS01575 or HMPREF9343_RS01650 | -
transport of D-Glucuronate Dextrorphan O-Glucuronide | Dextrorphan O-Glucuronide [extracellular space] => Dextrorphan O-Glucuronide [cytosol] | several | - | 765063.3.2229_58.peg | -
beta-glucuronidase reaction product export Dextrorphan | Dextrorphan [cytosol] => Dextrorphan [extracellular space] | several | - | - | -
D-Lactate Transport via Proton Symport | proton [extracellular space] + D-lactate [extracellular space] <=> proton [cytosol] + D-lactate [cytosol] | several | - | - | -
transport of D-Glucuronate Efavirenz Glucuronide | Efavirenz Glucuronide [extracellular space] => Efavirenz Glucuronide [cytosol] | several | - | 765063.3.2229_58.peg | -
beta-glucuronidase reaction product export Efavirenz | Efavirenz [cytosol] => Efavirenz [extracellular space] | several | - | - | -
transport of D-Glucuronate Eltrombopag Glucuronide (M2) | Eltrombopag Glucuronide (M2) [extracellular space] => Eltrombopag Glucuronide (M2) [cytosol] | several | - | 765063.3.2229_58.peg | -
transport of D-Glucuronate Eltrombopag M3 (Glucuronide Conjugate) | Eltrombopag M3 (Glucuronide Conjugate) [extracellular space] => Eltrombopag M3 (Glucuronide Conjugate) [cytosol] | several | - | 765063.3.2229_58.peg | -
transport of D-Glucuronate Eltrombopag M4 (Glucuronide Conjugate) | Eltrombopag M4 (Glucuronide Conjugate) [extracellular space] => Eltrombopag M4 (Glucuronide Conjugate) [cytosol] | several | - | 765063.3.2229_58.peg | -
beta-glucuronidase reaction product export Eltrombopag | Eltrombopag [cytosol] => Eltrombopag [extracellular space] | several | - | - | -
beta-glucuronidase reaction product export estradiol | Estradiol c [cytosol] => Estradiol c [extracellular space] | several | - | - | -
Transport of estradiol-17-glucuronide | 17beta-estradiol 3-glucosiduronic acid [extracellular space] => 17beta-estradiol 3-glucosiduronic acid [cytosol] | several | - | 765063.3.2229_58.peg | -
beta-glucuronidase reaction product export estriol | Estriol c [cytosol] => Estriol c [extracellular space] | several | - | - | -
beta-glucuronidase reaction product export estrone | Estrone cytosol [cytosol] => Estrone cytosol [extracellular space] | several | - | - | -
Transport of Estrone-3-glucuronide | estrone 3-glucosiduronic acid [extracellular space] => estrone 3-glucosiduronic acid [cytosol] | several | - | 765063.3.2229_58.peg | -
transport of D-Glucuronate Ezetimibe Glucuronide | Ezetimibe Glucuronide [extracellular space] => Ezetimibe Glucuronide [cytosol] | several | - | 765063.3.2229_58.peg | -
beta-glucuronidase reaction product export Ezetimibe | Ezetimibe [cytosol] => Ezetimibe [extracellular space] | several | - | - | -
iron (II) transport via ABC system | ATP [cytosol] + Fe2+ [extracellular space] + Water [cytosol] => ADP [cytosol] + Fe2+ [cytosol] + proton [cytosol] + hydrogenphosphate [cytosol] | several | - | HMPREF9343_RS06345 | -
iron (III) transport via ABC system | ATP [cytosol] + Fe3+ [extracellular space] + Water [cytosol] => ADP [cytosol] + Fe3+ [cytosol] + proton [cytosol] + hydrogenphosphate [cytosol] | several | 3.6.3.30 | - | -
iron (III) dicitrate transport via ABC system | ATP [cytosol] + 2 Citrate [extracellular space] + Fe3+ [extracellular space] + Water [cytosol] => ADP [cytosol] + 2 Citrate [cytosol] + Fe3+ [cytosol] + proton [cytosol] + hydrogenphosphate [cytosol] | several | - | HMPREF9343_RS03240 or HMPREF9343_RS07740 | -
formate transport via diffusion | Formate [extracellular space] <=> Formate [cytosol] | several | - | - | -
D-fructose transport via PEP:Pyr PTS | D-Fructose [extracellular space] + Phosphoenolpyruvate [cytosol] => D-Fructose 1-phosphate [cytosol] + Pyruvate [cytosol] | several | - | HMPREF9343_RS09705 and HMPREF9343_RS00505 and (HMPREF9343_RS00505 or HMPREF9343_RS11260) and unknown gene and HMPREF9343_RS00505 | -
transport of D-Glucuronate fluvstatin-glucuronide | fluvstatin-glucuronide [extracellular space] => fluvstatin-glucuronide [cytosol] | several | - | 765063.3.2229_58.peg | -
transport of D-Glucuronate des-isopropyl-dihydro-fluvastatin-tetranor-glucuronide | des-isopropyl-dihydro-fluvastatin-tetranor-glucuronide [extracellular space] => des-isopropyl-dihydro-fluvastatin-tetranor-glucuronide [cytosol] | several | - | 765063.3.2229_58.peg | -
beta-glucuronidase reaction product export des-isopropyl-dihydro-fluvastatin-tetranor | des-isopropyl-dihydro-fluvastatin-tetranor [cytosol] => des-isopropyl-dihydro-fluvastatin-tetranor [extracellular space] | several | - | - | -
beta-glucuronidase reaction product export fluvastatin | fluvastatin [cytosol] => fluvastatin [extracellular space] | several | - | - | -
Galactitol transport via PEP:Pyr PTS | galactitol [extracellular space] + Phosphoenolpyruvate [cytosol] => Galactitol 1-phosphate [cytosol] + Pyruvate [cytosol] | several | - | HMPREF9343_RS09635 and unknown gene and (HMPREF9343_RS13560 or HMPREF9343_RS13565) and (HMPREF9343_RS09680 or HMPREF9343_RS09630) and HMPREF9343_RS09705 | -
D-galactose transport via ABC system | ATP [cytosol] + D-Galactose [extracellular space] + Water [cytosol] => ADP [cytosol] + D-Galactose [cytosol] + proton [cytosol] + hydrogenphosphate [cytosol] | several | 3.6.3.17 | - | -
Galactose Transport (Uniport) | D-Galactose [extracellular space] <=> D-Galactose [cytosol] | several | - | - | -
D-Galactose Transport via Proton Symport | D-Galactose [extracellular space] + 2 proton [extracellular space] => D-Galactose [cytosol] + 2 proton [cytosol] | several | - | HMPREF9343_RS05885 | -
D-glucosamine transport via PEP:Pyr PTS | D-Glucosamine [extracellular space] + Phosphoenolpyruvate [cytosol] => D-Glucosamine 6-phosphate [cytosol] + Pyruvate [cytosol] | several | - | unknown gene and HMPREF9343_RS09705 | -
Glycoaldehydye reversible transport | glycolaldehyde [extracellular space] <=> glycolaldehyde [cytosol] | several | - | - | -
transport of D-Glucuronate glucuronide-conjugate of 3-methoxy-acetaminophen | glucuronide-conjugate of 3-methoxy-acetaminophen [extracellular space] => glucuronide-conjugate of 3-methoxy-acetaminophen [cytosol] | several | - | 765063.3.2229_58.peg | -
glucuronate transport in via proton symport | D-glucuronate [extracellular space] + proton [extracellular space] <=> D-glucuronate [cytosol] + proton [cytosol] | several | - | - | -
D-glucose transport via PEP:Pyr PTS | D-glucose [extracellular space] + Phosphoenolpyruvate [cytosol] => D-Glucose 6-phosphate [cytosol] + Pyruvate [cytosol] | several | - | unknown genes and HMPREF9343_RS09960) or (HMPREF9343_RS09960 and HMPREF9343_RS09705 and unknown genes | -
D-glucose transport in via proton symport | D-glucose [extracellular space] + proton [extracellular space] => D-glucose [cytosol] + proton [cytosol] | several | - | HMPREF9343_RS05885 | -
transport of D-Glucuronate Galantamine Glucuronide | Galantamine Glucuronide [extracellular space] => Galantamine Glucuronide [cytosol] | several | - | 765063.3.2229_58.peg | -
beta-glucuronidase reaction product export Galantamine | Galantamine [cytosol] => Galantamine [extracellular space] | several | - | - | -
Glycyl-L-asparagine transport via ABC system | ATP [cytosol] + Glycyl-L-asparagine [extracellular space] + Water [cytosol] => ADP [cytosol] + Glycyl-L-asparagine [cytosol] + proton [cytosol] + hydrogenphosphate [cytosol] | several | - | HMPREF9343_RS10325 or (HMPREF9343_RS06190 or HMPREF9343_RS10330) or HMPREF9343_RS02395 or HMPREF9343_RS10345 | -
Glycyl-L-aspartate transport via ABC system | ATP [cytosol] + Glycyl-L-aspartate [extracellular space] + Water [cytosol] => ADP [cytosol] + Glycyl-L-aspartate [cytosol] + proton [cytosol] + hydrogenphosphate [cytosol] | several | - | HMPREF9343_RS10325 or (HMPREF9343_RS10330 or HMPREF9343_RS06190) or HMPREF9343_RS02395 or HMPREF9343_RS10345 | -
Glycine betaine transport via ABC system | ATP [cytosol] + glycine betaine [extracellular space] + Water [cytosol] => ADP [cytosol] + glycine betaine [cytosol] + proton [cytosol] + hydrogenphosphate [cytosol] | several | - | (HMPREF9343_RS02315 or HMPREF9343_RS09460) or HMPREF9343_RS09475 or HMPREF9343_RS09470 | -
sn-Glycerol 3-phosphate transport via ABC system | ATP [cytosol] + Glycerol 3-phosphate [extracellular space] + Water [cytosol] => ADP [cytosol] + Glycerol 3-phosphate [cytosol] + proton [cytosol] + hydrogenphosphate [cytosol] | several | 3.6.3.20 | HMPREF9343_RS09515 | -
Gly-Cys ABC transporter | ATP [cytosol] + Gly-Cys [extracellular space] + Water [cytosol] => ADP [cytosol] + Gly-Cys [cytosol] + proton [cytosol] + hydrogenphosphate [cytosol] | several | - | HMPREF9343_RS10325 or (HMPREF9343_RS06190 or HMPREF9343_RS10330) or HMPREF9343_RS02395 or HMPREF9343_RS10345 | -
Glycerol Transport via Channel | Glycerol [cytosol] <=> Glycerol [extracellular space] | several | - | HMPREF9343_RS01470 | -
Glycyl-L-glutamine transport via ABC system | ATP [cytosol] + Glycyl-L-glutamine [extracellular space] + Water [cytosol] => ADP [cytosol] + Glycyl-L-glutamine [cytosol] + proton [cytosol] + hydrogenphosphate [cytosol] | several | - | HMPREF9343_RS10325 or (HMPREF9343_RS06190 or HMPREF9343_RS10330) or HMPREF9343_RS02395 or HMPREF9343_RS10345 | -
Glycyl-L-glutamate transport via ABC system | ATP [cytosol] + Glycyl-L-glutamate [extracellular space] + Water [cytosol] => ADP [cytosol] + Glycyl-L-glutamate [cytosol] + proton [cytosol] + hydrogenphosphate [cytosol] | several | - | HMPREF9343_RS10325 or (HMPREF9343_RS10330 or HMPREF9343_RS06190) or HMPREF9343_RS02395 or HMPREF9343_RS10345 | -
Transport of Glycylleucine by the Apical Pept1 Amino Acid Transporters | Glycylleucine [extracellular space] + proton [extracellular space] => Glycylleucine [cytosol] + proton [cytosol] | several | - | HMPREF9343_RS10325 or (HMPREF9343_RS10330 or HMPREF9343_RS06190) or HMPREF9343_RS02395 or HMPREF9343_RS10345 | -
Glycyl-L-methionine transport via ABC system | ATP [cytosol] + Glycyl-L-methionine [extracellular space] + Water [cytosol] => ADP [cytosol] + Glycyl-L-methionine [cytosol] + proton [cytosol] + hydrogenphosphate [cytosol] | several | - | HMPREF9343_RS10325 or (HMPREF9343_RS06190 or HMPREF9343_RS10330) or HMPREF9343_RS02395 or HMPREF9343_RS10345 | -
Glycyl-L-phenylalanine transport via ABC system | ATP [cytosol] + Glycylphenylalanine [extracellular space] + Water [cytosol] => ADP [cytosol] + Glycylphenylalanine [cytosol] + proton [cytosol] + hydrogenphosphate [cytosol] | several | - | HMPREF9343_RS10325 or (HMPREF9343_RS06190 or HMPREF9343_RS10330) or HMPREF9343_RS02395 or HMPREF9343_RS10345 | -
Glycyl-L-proline transport via ABC system | ATP [cytosol] + Glycylproline [extracellular space] + Water [cytosol] => ADP [cytosol] + Glycylproline [cytosol] + proton [cytosol] + hydrogenphosphate [cytosol] | several | - | HMPREF9343_RS10325 or (HMPREF9343_RS06190 or HMPREF9343_RS10330) or HMPREF9343_RS02395 or HMPREF9343_RS10345 | -
Glycyl-L-tyrosine transport via ABC system | ATP [cytosol] + Glycyl-L-tyrosine [extracellular space] + Water [cytosol] => ADP [cytosol] + Glycyl-L-tyrosine [cytosol] + proton [cytosol] + hydrogenphosphate [cytosol] | several | - | HMPREF9343_RS10325 or (HMPREF9343_RS06190 or HMPREF9343_RS10330) or HMPREF9343_RS02395 or HMPREF9343_RS10345 | -
Glycine Reversible Transport via Proton Symport | Glycine [extracellular space] + proton [extracellular space] <=> Glycine [cytosol] + proton [cytosol] | several | - | 765063.3.2166_7.peg or 765063.3.2180_7.peg or 765063.3.2181_7.peg or 765063.3.721_7.peg | -
transport of D-Glucuronate Gemfibrozil 1-O-Beta-Glucuronide | Gemfibrozil 1-O-Beta-Glucuronide [extracellular space] => Gemfibrozil 1-O-Beta-Glucuronide [cytosol] | several | - | 765063.3.2229_58.peg | -
transport of D-Glucuronate M3 Glucuronide | M3 Glucuronide [extracellular space] => M3 Glucuronide [cytosol] | several | - | 765063.3.2229_58.peg | -
beta-glucuronidase reaction product export Gemfibrozil M3 (Benzoic Acid Metabolite) | Gemfibrozil M3 (Benzoic Acid Metabolite) [cytosol] => Gemfibrozil M3 (Benzoic Acid Metabolite) [extracellular space] | several | - | - | -
transport of D-Glucuronate M2 Glucuronide | M2 Glucuronide [extracellular space] => M2 Glucuronide [cytosol] | several | - | 765063.3.2229_58.peg | -
beta-glucuronidase reaction product export Gemfibrozil M2 (Benzyl Alcohol Metabolite) | Gemfibrozil M2 (Benzyl Alcohol Metabolite) [cytosol] => Gemfibrozil M2 (Benzyl Alcohol Metabolite) [extracellular space] | several | - | - | -
transport of D-Glucuronate M1 Glucuronide | M1 Glucuronide [extracellular space] => M1 Glucuronide [cytosol] | several | - | 765063.3.2229_58.peg | -
beta-glucuronidase reaction product export Gemfibrozil M1 (4-Ring Hydroxylated Metabolite) | Gemfibrozil M1 (4-Ring Hydroxylated Metabolite) [cytosol] => Gemfibrozil M1 (4-Ring Hydroxylated Metabolite) [extracellular space] | several | - | - | -
beta-glucuronidase reaction product export Gemfibrozil | Gemfibrozil [cytosol] => Gemfibrozil [extracellular space] | several | - | - | -
transport of D-Glucuronate glucuronide-thiomethyl-acetaminophen conjugate | glucuronide-thiomethyl-acetaminophen conjugate [extracellular space] => glucuronide-thiomethyl-acetaminophen conjugate [cytosol] | several | - | 765063.3.2229_58.peg | -
H2O Transport via Diffusion | Water [extracellular space] <=> Water [cytosol] | several | - | - | -
Heme transport via ABC system | ATP [cytosol] + Water [cytosol] + Protoheme [extracellular space] => ADP [cytosol] + proton [cytosol] + Protoheme [cytosol] + hydrogenphosphate [cytosol] | several | 3.6.3.41 | - | -
Mercury (Hg+2) ABC transporter | ATP [cytosol] + Water [cytosol] + Hg2+ [cytosol] => ADP [cytosol] + proton [cytosol] + Hg2+ [extracellular space] + hydrogenphosphate [cytosol] | several | - | HMPREF9343_RS03400 or HMPREF9343_RS11305 | -
Hydroxymethylpyrimidine transport via ABC | 4-Amino-5-hydroxymethyl-2-methylpyrimidine [extracellular space] + ATP [cytosol] + Water [cytosol] => 4-Amino-5-hydroxymethyl-2-methylpyrimidine [cytosol] + ADP [cytosol] + proton [cytosol] + hydrogenphosphate [cytosol] | several | - | 765063.3.2461_29_28.peg or 765063.3.2461_29_28.peg | -
transport of D-Glucuronate Hesperetin 3 7-Diglucuronide | Hesperetin 3,7-Diglucuronide [extracellular space] => Hesperetin 3,7-Diglucuronide [cytosol] | several | - | 765063.3.2229_58.peg | -
transport of D-Glucuronate Hesperetin 3-O-Glucuronide 7-Sulfate | Hesperetin 3-O-Glucuronide 7-Sulfate [extracellular space] => Hesperetin 3-O-Glucuronide 7-Sulfate [cytosol] | several | - | 765063.3.2229_58.peg | -
beta-glucuronidase reaction product export Hesperetin 3-O-Sulfate | Hesperetin 3-O-Sulfate [cytosol] => Hesperetin 3-O-Sulfate [extracellular space] | several | - | - | -
transport of D-Glucuronate Hesperetin 7-O-Glucuronide 3-Sulfate | Hesperetin 7-O-Glucuronide 3-Sulfate [extracellular space] => Hesperetin 7-O-Glucuronide 3-Sulfate [cytosol] | several | - | 765063.3.2229_58.peg | -
beta-glucuronidase reaction product export Hesperetin 7-O-Sulfate | Hesperetin 7-O-Sulfate [cytosol] => Hesperetin 7-O-Sulfate [extracellular space] | several | - | - | -
beta-glucuronidase reaction product export Hesperetin | Hesperetin [cytosol] => Hesperetin [extracellular space] | several | - | - | -
Hypoxanthine Transport | Hypoxanthine [extracellular space] <=> Hypoxanthine [cytosol] | several | - | HMPREF9343_RS09110 | -
transport of D-Glucuronate ibuprofen acyl glucuronide | ibuprofen acyl glucuronide [extracellular space] => ibuprofen acyl glucuronide [cytosol] | several | - | 765063.3.2229_58.peg | -
beta-glucuronidase reaction product export ibuprofen-S | ibuprofen-S [cytosol] => ibuprofen-S [extracellular space] | several | - | - | -
L-isoleucine reversible transport via proton symport | proton [extracellular space] + L-isoleucine [extracellular space] <=> proton [cytosol] + L-isoleucine [cytosol] | several | - | HMPREF9343_RS10915 | -
Transport of L-Isoleucine  via Sodium Symport | L-isoleucine [extracellular space] + Sodium [extracellular space] => L-isoleucine [cytosol] + Sodium [cytosol] | several | - | 765063.3.171_27.peg | -
transport of D-Glucuronate Indomethacin Glucuronide | Indomethacin Glucuronide [extracellular space] => Indomethacin Glucuronide [cytosol] | several | - | 765063.3.2229_58.peg | -
beta-glucuronidase reaction product export Indomethacin | Indomethacin [cytosol] => Indomethacin [extracellular space] | several | - | - | -
Indole transport via proton symport, reversible | proton [extracellular space] + Indole [extracellular space] <=> proton [cytosol] + Indole [cytosol] | several | - | - | -
Transport of Inositol via Proton Symport | proton [extracellular space] + myo-inositol [extracellular space] <=> proton [cytosol] + myo-inositol [cytosol] | several | 2.6.1.42 | HMPREF9343_RS09180 | -
transport of D-Glucuronate Indanyl Glucuronide M1 | Indanyl Glucuronide M1 [extracellular space] => Indanyl Glucuronide M1 [cytosol] | several | - | 765063.3.2229_58.peg | -
beta-glucuronidase reaction product export Indinavir | Indinavir [cytosol] => Indinavir [extracellular space] | several | - | - | -
transport of D-Glucuronate Isosorbide 5-Mononitrate 2-Beta-D-Glucuronide | Isosorbide 5-Mononitrate 2-Beta-D-Glucuronide [extracellular space] => Isosorbide 5-Mononitrate 2-Beta-D-Glucuronide [cytosol] | several | - | 765063.3.2229_58.peg | -
beta-glucuronidase reaction product export Isosorbide 5-Mononitrate | Isosorbide 5-Mononitrate [cytosol] => Isosorbide 5-Mononitrate [extracellular space] | several | - | - | -
transport of D-Glucuronate Ketoprofen Glucuronide | Ketoprofen Glucuronide [extracellular space] => Ketoprofen Glucuronide [cytosol] | several | - | 765063.3.2229_58.peg | -
beta-glucuronidase reaction product export Ketoprofen (2-(3-Benzoylphenyl)Propionic Acid) | Ketoprofen (2-(3-Benzoylphenyl)Propionic Acid) [cytosol] => Ketoprofen (2-(3-Benzoylphenyl)Propionic Acid) [extracellular space] | several | - | - | -
Lactulose transport via proton symport | proton [extracellular space] + Lactulose [extracellular space] <=> proton [cytosol] + Lactulose [cytosol] | several | - | - | -
L-leucine reversible transport via proton symport | proton [extracellular space] + L-leucine [extracellular space] <=> proton [cytosol] + L-leucine [cytosol] | several | - | HMPREF9343_RS10915 | -
Transport of L-Leucine via Sodium Symport | L-leucine [extracellular space] + Sodium [extracellular space] => L-leucine [cytosol] + Sodium [cytosol] | several | - | 765063.3.171_27.peg | -
beta-glucuronidase reaction product export Losartan-E3174/ losartan-M6 | Losartan-E3174/ losartan-M6 [cytosol] => Losartan-E3174/ losartan-M6 [extracellular space] | several | - | - | -
transport of D-Glucuronate Losartan-N1-glucuronide | Losartan-N1-glucuronide [extracellular space] => Losartan-N1-glucuronide [cytosol] | several | - | 765063.3.2229_58.peg | -
transport of D-Glucuronate Losartan-M4 (glucuronide derivative) | Losartan-M4 (glucuronide derivative) [extracellular space] => Losartan-M4 (glucuronide derivative) [cytosol] | several | - | 765063.3.2229_58.peg | -
transport of D-Glucuronate Losartan-N2-glucuronide / Losartan-M7 | Losartan-N2-glucuronide / Losartan-M7 [extracellular space] => Losartan-N2-glucuronide / Losartan-M7 [cytosol] | several | - | 765063.3.2229_58.peg | -
beta-glucuronidase reaction product export Losartan | Losartan [cytosol] => Losartan [extracellular space] | several | - | - | -
L-Lactate Reversible Transport via Proton Symport | proton [extracellular space] + L-lactate [extracellular space] <=> proton [cytosol] + L-lactate [cytosol] | several | - | HMPREF9343_RS00235 | -
maltohexaose transport via ABC system | ATP [cytosol] + Water [cytosol] + Maltohexaose [extracellular space] => ADP [cytosol] + proton [cytosol] + Maltohexaose [cytosol] + hydrogenphosphate [cytosol] | several | - | (HMPREF9343_RS01960 or HMPREF9343_RS11675) or (HMPREF9343_RS11680 or HMPREF9343_RS11685 or HMPREF9343_RS01955 or HMPREF9343_RS09490) or (HMPREF9343_RS01965 or HMPREF9343_RS11670) | -
Maltotriose transport via ABC system | ATP [cytosol] + Water [cytosol] + maltotriose [extracellular space] => ADP [cytosol] + proton [cytosol] + maltotriose [cytosol] + hydrogenphosphate [cytosol] | several | 3.6.3 | (HMPREF9343_RS11670 or HMPREF9343_RS01965) and (HMPREF9343_RS01960 or HMPREF9343_RS11675) and (HMPREF9343_RS01955 or HMPREF9343_RS09490 or HMPREF9343_RS11680 or HMPREF9343_RS11685) and unknown gene | -
maltose transport via ABC system | ATP [cytosol] + Water [cytosol] + Maltose [extracellular space] => ADP [cytosol] + proton [cytosol] + Maltose [cytosol] + hydrogenphosphate [cytosol] | several | 3.6.3.19 | (HMPREF9343_RS01965 or HMPREF9343_RS11670) and (HMPREF9343_RS11685 or HMPREF9343_RS11680 or HMPREF9343_RS09490 or HMPREF9343_RS01955) and (HMPREF9343_RS11675 or HMPREF9343_RS01960) | -
maltose transport via PEP:Pyr PTS | Maltose [extracellular space] + Phosphoenolpyruvate [cytosol] => Maltose 6-phosphate [cytosol] + Pyruvate [cytosol] | several | - | unknown genes and HMPREF9343_RS09705 and unknown gene | -
mannotriose transport via ABC transporter | ATP [cytosol] + Water [cytosol] + mannotriose (beta-1,4) [extracellular space] => ADP [cytosol] + proton [cytosol] + mannotriose (beta-1,4) [cytosol] + hydrogenphosphate [cytosol] | several | - | - | -
mannose transport via ABC transporter | ATP [cytosol] + Water [cytosol] + D-Mannose [extracellular space] => ADP [cytosol] + proton [cytosol] + D-Mannose [cytosol] + hydrogenphosphate [cytosol] | several | - | - | -
D-mannose transport via PEP:Pyr PTS | D-Mannose [extracellular space] + Phosphoenolpyruvate [cytosol] => D-Mannose 6-phosphate [cytosol] + Pyruvate [cytosol] | several | - | HMPREF9343_RS11265 and HMPREF9343_RS11265 and HMPREF9343_RS09705 and HMPREF9343_RS11265 and unknown gene | -
transport of D-Glucuronate Midazolam-glucuronide | Midazolam-Glucuronide [extracellular space] => Midazolam-Glucuronide [cytosol] | several | - | 765063.3.2229_58.peg | -
transport of D-Glucuronate Midazolam Glucuronide | Midazolam Glucuronide [extracellular space] => Midazolam Glucuronide [cytosol] | several | - | 765063.3.2229_58.peg | -
beta-glucuronidase reaction product export Midazolam | Midazolam [cytosol] => Midazolam [extracellular space] | several | - | - | -
L-methionyl-L-alanine transport via ABC system | ATP [cytosol] + Water [cytosol] + L-methionyl-L-alanine [extracellular space] => ADP [cytosol] + proton [cytosol] + L-methionyl-L-alanine [cytosol] + hydrogenphosphate [cytosol] | several | - | HMPREF9343_RS10325 or (HMPREF9343_RS10330 or HMPREF9343_RS06190) or HMPREF9343_RS02395 or HMPREF9343_RS10345 | -
D-methionine transport via ABC system | ATP [cytosol] + Water [cytosol] + D-Methionine [extracellular space] => ADP [cytosol] + proton [cytosol] + D-Methionine [cytosol] + hydrogenphosphate [cytosol] | several | - | (HMPREF9343_RS06715 or WP_002515988.1) and unknown gene and HMPREF9343_RS06725 | -
L-methionine S-oxide transport via ABC system | ATP [cytosol] + Water [cytosol] + L-Methionine Sulfoxide [extracellular space] => ADP [cytosol] + proton [cytosol] + L-Methionine Sulfoxide [cytosol] + hydrogenphosphate [cytosol] | several | - | HMPREF9343_RS06725 and unknown gene and (WP_002515988.1 or HMPREF9343_RS06715) | -
L-methionine R-oxide transport via ABC system | ATP [cytosol] + Water [cytosol] + L-methionine-R-sulfoxide [extracellular space] => ADP [cytosol] + proton [cytosol] + L-methionine-R-sulfoxide [cytosol] + hydrogenphosphate [cytosol] | several | - | HMPREF9343_RS06725 and unknown gene and (WP_002515988.1 or HMPREF9343_RS06715) | -
L-methionine transport via ABC system | ATP [cytosol] + Water [cytosol] + L-methionine [extracellular space] => ADP [cytosol] + proton [cytosol] + L-methionine [cytosol] + hydrogenphosphate [cytosol] | several | - | 765063.3.1074_24.peg or 765063.3.1075_23.peg or 765063.3.1076_25.peg | -
transport of D-Glucuronate Misonidazole Glucuronide | Misonidazole Glucuronide [extracellular space] => Misonidazole Glucuronide [cytosol] | several | - | 765063.3.2229_58.peg | -
beta-glucuronidase reaction product export Misonidazole | Misonidazole [cytosol] => Misonidazole [extracellular space] | several | - | - | -
Menaquinone Secretion/ Uptake (Menaquinone 8) | Menaquinone 8 [cytosol] <=> Menaquinone 8 [extracellular space] | several | - | - | -
mannitol transport via PEP:Pyr PTS | D-Mannitol [extracellular space] + Phosphoenolpyruvate [cytosol] => D-Mannitol 1-phosphate [cytosol] + Pyruvate [cytosol] | several | - | (HMPREF9343_RS04450 or HMPREF9343_RS04445) and HMPREF9343_RS09705 and unknown gene and (HMPREF9343_RS04445 or HMPREF9343_RS04450) and unknown gene | -
manganese transport in via proton symport | proton [extracellular space] + Mn2+ [extracellular space] => proton [cytosol] + Mn2+ [cytosol] | several | - | HMPREF9343_RS10895 | -
transport of D-Glucuronate Morphine 3-Glucuronide | Morphine 3-Glucuronide [extracellular space] => Morphine 3-Glucuronide [cytosol] | several | - | 765063.3.2229_58.peg | -
transport of D-Glucuronate Morphine 6-Glucuronide | Morphine 6-Glucuronide [extracellular space] => Morphine 6-Glucuronide [cytosol] | several | - | 765063.3.2229_58.peg | -
beta-glucuronidase reaction product export Morphine | Morphine [cytosol] => Morphine [extracellular space] | several | - | - | -
transport of D-Glucuronate Metronidazole Beta-D-Glucuronide | Metronidazole Beta-D-Glucuronide [extracellular space] => Metronidazole Beta-D-Glucuronide [cytosol] | several | - | 765063.3.2229_58.peg | -